Model Exported from COBRA Toolbox (emilpaulitz/PCM): MetaCyc:D-galactose detoxification
Organism: an organism or community that the file does not name
3 reactions and 8 genes.

1. UDPG epimerase, EC 5.1.3.2
   UDP-Glucose ⇌ UDP-alpha-D-galactose  (chloroplast)
   Genes: Lj0g3v0047069.1 or Lj2g3v2088380.1

2. UTP:alpha-D-galactose-1-phosphate uridylyltransferase, EC 2.7.7.10, 2.7.7.64
   Uridine triphosphate + alpha-D-Galactose 1-phosphate ⇌ Diphosphate, Pyrophosphate + UDP-alpha-D-galactose + H+, proton  (chloroplast)
   Genes: Potri.002G077400 or Potri.005G183200 or Potri.019G034400 or Potri.006G233200
   Note: Evidence and GPR from Uniprot or BRENDA

3. ATP:alpha-D-galactose 1-phosphotransferase, EC 2.7.1.6
   Adenosine 5-triphosphate + H+, proton + alpha-D-Galactose ⇌ Adenosine 5-diphosphate + alpha-D-Galactose 1-phosphate  (chloroplast)
   Genes: Potri.008G102800 or Potri.010G148100
   Note: Evidence and GPR from Uniprot or BRENDA